Cell Envelope Biosynthesis in an organism or community that the file does not name
Subsystem of GCF_020709285.1 (pascalaldo/bigg_models_data), a genome-scale metabolic model of an organism or community that the file does not name. It holds 18 reactions and 22 genes.
The model file names no subsystems; reactions are grouped by the subsystem or pathway that their identifiers have in BiGG, VMH, KEGG or MetaCyc, so a group may be only a fragment of its pathway.

1. D-alanine-D-alanine ligase (reversible), EC 6.3.2.4
   2 D-Alanine + ATP <=> ADP + D-Alanyl-D-alanine + H+ + Phosphate  (cytosol)
   Genes: CLOINNGCF_020709285_01935 or CLOINNGCF_020709285_21535
   Rhea 11224, 11225; KEGG R01150; MetaNetX MNXR95678

2. UDP-N-acetylmuramoyl-L-alanyl-D-glutamyl-meso-2,6-diaminopimeloyl-D-alanyl-D-alanine synthetase, EC 6.3.2.10
   D-Alanyl-D-alanine + ATP + UDP-N-acetylmuramoyl-L-alanyl-D-gamma-glutamyl-meso-2,6-diaminopimelate => ADP + H+ + Phosphate + UDP-N-acetylmuramoyl-L-alanyl-D-glutamyl-meso-2,6-diaminopimeloyl-D-alanyl-D-alanine  (cytosol)
   Genes: CLOINNGCF_020709285_01930 or CLOINNGCF_020709285_09315
   MetaNetX MNXR105094

3. Phospho-N-acetylmuramoyl-pentapeptide-transferase (meso-2,6-diaminopimelate), EC 2.7.8.13
   Undecaprenyl phosphate + UDP-N-acetylmuramoyl-L-alanyl-D-glutamyl-meso-2,6-diaminopimeloyl-D-alanyl-D-alanine => Undecaprenyl-diphospho-N-acetylmuramoyl-L-alanyl-D-glutamyl-meso-2,6-diaminopimeloyl-D-alanyl-D-alanine + UMP  (cytosol)
   Genes: CLOINNGCF_020709285_12760
   MetaNetX MNXR102373

4. UDP-N-acetylglucosamine-N-acetylmuramyl-(pentapeptide)pyrophosphoryl-undecaprenol N-acetylglucosamine transferase, EC 2.4.1.227
   UDP-N-acetyl-D-glucosamine + Undecaprenyl-diphospho-N-acetylmuramoyl-L-alanyl-D-glutamyl-meso-2,6-diaminopimeloyl-D-alanyl-D-alanine => H+ + Undecaprenyl-diphospho-N-acetylmuramoyl-(N-acetylglucosamine)-L-ala-D-glu-meso-2,6-diaminopimeloyl-D-ala-D-ala + UDP  (cytosol)
   Genes: CLOINNGCF_020709285_20905
   Rhea 31227, 31228; KEGG R05032, R06174; MetaNetX MNXR139325

5. Fatty-acid-CoA thioesterase (decanoate), EC 3.1.2.2
   Decanoyl-CoA (n-C10:0CoA) + H2O => Coenzyme A + Decanoate (n-C10:0) + H+  (cytosol)
   MetaNetX MNXR99127

6. Glucosamine-1-phosphate N-acetyltransferase, EC 2.3.1.157, 2.3.1.4
   Acetyl-CoA + D-Glucosamine 1-phosphate => N-Acetyl-D-glucosamine 1-phosphate + Coenzyme A + H+  (cytosol)
   Genes: CLOINNGCF_020709285_02600 or CLOINNGCF_020709285_06140
   MetaNetX MNXR99841

7. UDP-N-acetylglucosamine diphosphorylase, EC 2.7.7.23
   N-Acetyl-D-glucosamine 1-phosphate + H+ + UTP => Diphosphate + UDP-N-acetyl-D-glucosamine  (cytosol)
   Genes: CLOINNGCF_020709285_02600 or CLOINNGCF_020709285_06140
   MetaNetX MNXR105033

8. UDP-N-acetylglucosamine 1-carboxyvinyltransferase, EC 2.5.1.7
   Phosphoenolpyruvate + UDP-N-acetyl-D-glucosamine => Phosphate + UDP-N-acetyl-3-O-(1-carboxyvinyl)-D-glucosamine  (cytosol)
   Genes: CLOINNGCF_020709285_13310
   Rhea 18681, 18682; KEGG R00660; MetaNetX MNXR105032

9. UDP-N-acetylenolpyruvoylglucosamine reductase, EC 1.3.1.98
   H+ + Nicotinamide adenine dinucleotide phosphate - reduced + UDP-N-acetyl-3-O-(1-carboxyvinyl)-D-glucosamine => Nicotinamide adenine dinucleotide phosphate + UDP-N-acetylmuramate  (cytosol)
   Genes: CLOINNGCF_020709285_20910 or CLOINNGCF_020709285_21335
   Rhea 12248, 12249; KEGG R03192; MetaNetX MNXR141027

10. UDP-N-acetylmuramoyl-L-alanine synthetase, EC 6.3.2.8
   L-Alanine + ATP + UDP-N-acetylmuramate => ADP + H+ + Phosphate + UDP-N-acetylmuramoyl-L-alanine  (cytosol)
   Genes: CLOINNGCF_020709285_17960
   Rhea 23372, 23373; KEGG R03193; MetaNetX MNXR141024

11. UDP-N-acetylmuramoyl-L-alanyl-D-glutamate synthetase, EC 6.3.2.9
   ATP + D-Glutamate + UDP-N-acetylmuramoyl-L-alanine => ADP + H+ + Phosphate + UDP-N-acetylmuramoyl-L-alanyl-D-glutamate  (cytosol)
   Genes: CLOINNGCF_020709285_12765
   Rhea 16429, 16430; KEGG R02783; MetaNetX MNXR105038

12. UDP-N-acetylmuramoyl-L-alanyl-D-glutamyl-meso-2,6-diaminopimelate synthetase, EC 6.3.2.13
   Meso-2,6-Diaminoheptanedioate + ATP + UDP-N-acetylmuramoyl-L-alanyl-D-glutamate => ADP + H+ + Phosphate + UDP-N-acetylmuramoyl-L-alanyl-D-gamma-glutamyl-meso-2,6-diaminopimelate  (cytosol)
   Genes: CLOINNGCF_020709285_04625
   MetaNetX MNXR105013

13. UTP-glucose-1-phosphate uridylyltransferase (irreversible), EC 2.7.7.64, 2.7.7.9
   D-Glucose 1-phosphate + H+ + UTP => Diphosphate + UDPglucose  (cytosol)
   Genes: CLOINNGCF_020709285_06140
   Rhea 19889, 19890; KEGG R00289; MetaNetX MNXR143121

14. Glutamine-fructose-6-phosphate transaminase, EC 2.6.1.16
   D-Fructose 6-phosphate + L-Glutamine => D-Glucosamine 6-phosphate + L-Glutamate  (cytosol)
   Genes: CLOINNGCF_020709285_05210 or CLOINNGCF_020709285_14555 or CLOINNGCF_020709285_20380
   MetaNetX MNXR100107

15. Phosphoglucosamine mutase, EC 5.4.2.10
   D-Glucosamine 1-phosphate <=> D-Glucosamine 6-phosphate  (cytosol)
   Genes: CLOINNGCF_020709285_03725
   Rhea 23424, 23425; KEGG R02060; MetaNetX MNXR102526

16. Glutamate racemase, EC 5.1.1.3
   D-Glutamate <=> L-Glutamate  (cytosol)
   Genes: CLOINNGCF_020709285_10070
   Rhea 12813, 12814; KEGG R00260; MetaNetX MNXR100288

17. Myo-inositol 1-phosphatase, EC 3.1.3.25
   H2O + 1D-myo-Inositol 1-phosphate => Myo-Inositol + Phosphate  (cytosol)
   Genes: CLOINNGCF_020709285_09245 or CLOINNGCF_020709285_13650
   Rhea 27670, 27671; KEGG R01185; MetaNetX MNXR101570

18. Undecaprenyl-diphosphatase
   H2O + Undecaprenyl diphosphate => H+ + Phosphate + Undecaprenyl phosphate  (cytosol)
   Genes: CLOINNGCF_020709285_12770
   Rhea 17069, 17070; MetaNetX MNXR105042